69713.4 (emmamglass/ProbioticsAndWomensHealth): Drug metabolism - cytochrome P450
Organism: Treponema socranskii subsp. buccale
3 reactions and 2 genes.
The model file names no subsystems; reactions are grouped by the subsystem or pathway that their identifiers have in BiGG, VMH, KEGG or MetaCyc, so a group may be only a fragment of its pathway.
Gene identifiers with a prefix, such as rle:pRL100135, appear to be sequence matches in KEGG and can belong to other species.

1. 2-phenyl-1,3-propanediol monocarbamate:NAD+ oxidoreductase, EC 1.1.1.1
   2-Phenyl-1,3-propanediol monocarbamate + NAD <-> 3-Carbamoyl-2-phenylpropionaldehyde + NADH + H+  (cytosol)
   Genes: rle:pRL100135 or lli:uc509_1501

2. 4-hydroxy-5-phenyltetrahydro-1,3-oxazin-2-one:NAD+ oxidoreductase, EC 1.1.1.1
   4-Hydroxy-5-phenyltetrahydro-1,3-oxazin-2-one + NAD -> 5-Phenyl-1,3-oxazinane-2,4-dione + NADH + H+  (cytosol)
   Genes: rle:pRL100135 or lli:uc509_1501

3. alcophosphamide:NAD+ oxidoreductase, EC 1.1.1.1
   Aldophosphamide + NADH + H+ <-> Alcophosphamide + NAD  (cytosol)
   Genes: rle:pRL100135 or lli:uc509_1501

Genes: rle:pRL100135, lli:uc509_1501